Path2Models BMID000000141776: genome-scale metabolic model of Erwinia billingiae (strain Eb661)
Generated automatically from KEGG and MetaCyc with the SuBliMinaL Toolbox for the Path2Models project (PMID 24180668). The file also holds 2163 placeholder transport steps without genes, one for each metabolite, which are not listed.

The model has 2286 reactions, 4265 metabolites and 2070 genes. Metabolites by compartment: intracellular 2116, extracellular 2116, biomass 33.
The model assigns no subsystems; reactions are grouped by the KEGG pathway of their KEGG reaction, so a group may be only a fragment of its pathway. Arrows are two-way because the pipeline did not curate directions.

Subsystems (reactions, genes):
- Reactions with no subsystem: 906, 709
- Purine metabolism: 108, 144
- Pyrimidine metabolism: 85, 95
- Arginine and proline metabolism: 64, 107
- Cysteine and methionine metabolism: 50, 76
- Glycolysis / Gluconeogenesis: 47, 95
- Pyruvate metabolism: 45, 83
- Amino sugar and nucleotide sugar metabolism: 41, 65
- Glycine, serine and threonine metabolism: 40, 74
- Pentose phosphate pathway: 35, 91
- Glyoxylate and dicarboxylate metabolism: 35, 63
- Fatty acid degradation: 33, 26
- Alanine, aspartate and glutamate metabolism: 33, 67
- Phenylalanine, tyrosine and tryptophan biosynthesis: 33, 52
- Starch and sucrose metabolism: 32, 44
- Glycerophospholipid metabolism: 32, 40
- Methane metabolism: 31, 74
- Ubiquinone and other terpenoid-quinone biosynthesis: 30, 36
- Porphyrin and chlorophyll metabolism: 30, 31
- Fatty acid biosynthesis: 29, 21
- Folate biosynthesis: 29, 31
- Fructose and mannose metabolism: 28, 45
- Carbon fixation pathways in prokaryotes: 28, 62
- One carbon pool by folate: 27, 28
- Citrate cycle (TCA cycle): 25, 40
- Fatty acid elongation: 25, 12
- Aminoacyl-tRNA biosynthesis: 25, 56
- Valine, leucine and isoleucine biosynthesis: 24, 29
- Carbon fixation in photosynthetic organisms: 23, 51
- Glutathione metabolism: 22, 38
- Butanoate metabolism: 22, 47
- Pentose and glucuronate interconversions: 21, 29
- Nicotinate and nicotinamide metabolism: 21, 40
- Galactose metabolism: 20, 28
- Propanoate metabolism: 20, 28
- Benzoate degradation: 20, 23
- Pantothenate and CoA biosynthesis: 20, 42
- Histidine metabolism: 20, 33
- Lipopolysaccharide biosynthesis: 20, 28
- Valine, leucine and isoleucine degradation: 19, 20
- Inositol phosphate metabolism: 18, 23
- Nitrogen metabolism: 18, 32
- Vitamin B6 metabolism: 18, 17
- Aminobenzoate degradation: 17, 14
- Sulfur metabolism: 17, 33
- Phenylalanine metabolism: 17, 24
- Biotin metabolism: 17, 25
- Lysine biosynthesis: 16, 31
- Terpenoid backbone biosynthesis: 16, 23
- Peptidoglycan biosynthesis: 15, 22
- Thiamine metabolism: 15, 18
- Tyrosine metabolism: 14, 25
- Selenocompound metabolism: 14, 26
- Riboflavin metabolism: 13, 24
- Ascorbate and aldarate metabolism: 12, 22
- Tryptophan metabolism: 12, 19
- Glycerolipid metabolism: 12, 32
- alpha-Linolenic acid metabolism: 12, 8
- Biosynthesis of unsaturated fatty acids: 11, 20
- Cyanoamino acid metabolism: 11, 16
- beta-Alanine metabolism: 11, 18
- Lysine degradation: 10, 14
- Streptomycin biosynthesis: 8, 16
- Taurine and hypotaurine metabolism: 7, 15
- C5-Branched dibasic acid metabolism: 7, 17
- Atrazine degradation: 7, 10
- Chlorocyclohexane and chlorobenzene degradation: 7, 9
- Styrene degradation: 7, 10
- D-Glutamine and D-glutamate metabolism: 6, 18
- Chloroalkane and chloroalkene degradation: 6, 10
- Steroid degradation: 6, 1
- Tropane, piperidine and pyridine alkaloid biosynthesis: 5, 10
- Phosphonate and phosphinate metabolism: 5, 9
- Arachidonic acid metabolism: 5, 10
- Biosynthesis of siderophore group nonribosomal peptides: 4, 5
- Geraniol degradation: 4, 4
- Xylene degradation: 4, 4
- Polyketide sugar unit biosynthesis: 4, 8
- Ether lipid metabolism: 4, 1
- Toluene degradation: 4, 4
- Polycyclic aromatic hydrocarbon degradation: 4, 3
- Lipoic acid metabolism: 4, 2
- Glucosinolate biosynthesis: 3, 4
- Butirosin and neomycin biosynthesis: 3, 11
- Nitrotoluene degradation: 3, 4
- Limonene and pinene degradation: 3, 4
- Retinol metabolism: 3, 5
- Novobiocin biosynthesis: 2, 7
- Isoquinoline alkaloid biosynthesis: 2, 5
- Dioxin degradation: 2, 4
- Fluorobenzoate degradation: 2, 2
- D-Alanine metabolism: 2, 6
- Naphthalene degradation: 2, 3
- Caprolactam degradation: 2, 3
- Linoleic acid metabolism: 2, 2
- Sphingolipid metabolism: 2, 1
- Glycosphingolipid biosynthesis - ganglio series: 2, 2
- Glycosaminoglycan degradation: 2, 2
- Phenylpropanoid biosynthesis: 2, 2
- Benzoxazinoid biosynthesis: 1, 3
- Biosynthesis of vancomycin group antibiotics: 1, 2
- Tetracycline biosynthesis: 1, 4
- Aflatoxin biosynthesis: 1, 4
- Biosynthesis of type II polyketide products: 1, 7
- Zeatin biosynthesis: 1, 1
- Penicillin and cephalosporin biosynthesis: 1, 1
- Biosynthesis of ansamycins: 1, 3
- Ethylbenzene degradation: 1, 2
- Sesquiterpenoid and triterpenoid biosynthesis: 1, 0
- Insect hormone biosynthesis: 1, 0

Biomass reaction BIOMASS_REACTION: glycine + L-tyrosine zwitterion + L-aspartate(1-) + L-lysinium(1+) + L-threonine zwitterion + L-isoleucine zwitterion + L-leucine zwitterion + L-valine zwitterion + L-argininium(1+) + L-asparagine zwitterion + glutamate(1-) + L-glutamine zwitterion + L-proline + L-histidine zwitterion + L-alanine zwitterion + L-serine + L-cysteine zwitterion + L-methionine zwitterion + L-phenylalanine + L-tryptophan zwitterion + AMP + GMP(3-) + CMP + UMP(2-) + dAMP + dGMP(2-) + dCMP(2-) + dTMP + glycogen + ATP => ADP + phosphate + biomass